Phenylalanine, tyrosine and tryptophan biosynthesis - Enterococcus faecalis DENG1
KEGG pathway efn00400
Organism: Enterococcus faecalis DENG1 (Prokaryotes > Bacteria > Bacilli > Enterococcus)
Projected from a reference pathway through KEGG orthologs, so not all of it need apply to this organism.
Class: Metabolism > Amino acid metabolism

Shikimate pathway, phosphoenolpyruvate + erythrose-4P => chorismate (module M00022, partly present)
1) Phosphoenolpyruvate + D-Erythrose 4-phosphate => 2-Dehydro-3-deoxy-D-arabino-heptonate 7-phosphate. Phosphoenolpyruvate + D-Erythrose 4-phosphate + H2O <=> 2-Dehydro-3-deoxy-D-arabino-heptonate 7-phosphate + Orthophosphate (R01826, EC 2.5.1.54). Catalysed by 3-deoxy-7-phosphoheptulonate synthase: aroa2 (DENG_01729).
2) 2-Dehydro-3-deoxy-D-arabino-heptonate 7-phosphate => 3-Dehydroquinate. 2-Dehydro-3-deoxy-D-arabino-heptonate 7-phosphate <=> 3-Dehydroquinate + Orthophosphate (R03083, EC 4.2.3.4). Catalysed by 3-dehydroquinate synthase: aroB (DENG_01730).
3) 3-Dehydroquinate <=> 3-Dehydroshikimate. 3-Dehydroquinate <=> 3-Dehydroshikimate + H2O (R03084, EC 4.2.1.10). Catalysed by 3-dehydroquinate dehydratase I: aroD (DENG_01909).
4) 3-Dehydroshikimate <=> Shikimate. Reaction R02413. No gene is listed for this step.
5) Shikimate => Shikimate 3-phosphate. ATP + Shikimate <=> ADP + Shikimate 3-phosphate (R02412, EC 2.7.1.71). Catalysed by shikimate kinase: aroK (DENG_01734).
6) Shikimate 3-phosphate <=> 5-O-(1-Carboxyvinyl)-3-phosphoshikimate. Phosphoenolpyruvate + Shikimate 3-phosphate <=> Orthophosphate + 5-O-(1-Carboxyvinyl)-3-phosphoshikimate (R03460, EC 2.5.1.19). Catalysed by 3-phosphoshikimate 1-carboxyvinyltransferase: aroA (DENG_01733).
7) 5-O-(1-Carboxyvinyl)-3-phosphoshikimate => Chorismate. 5-O-(1-Carboxyvinyl)-3-phosphoshikimate <=> Chorismate + Orthophosphate (R01714, EC 4.2.3.5). Catalysed by chorismate synthase: aroC (DENG_01731).

Further reactions
Prephenate => Phenylpyruvate. Prephenate <=> Phenylpyruvate + H2O + CO2 (R01373, EC 4.2.1.51). Catalysed by prephenate dehydratase: pheA2 (DENG_01735).
Prephenate <=> 3-(4-Hydroxyphenyl)pyruvate. Prephenate + NAD+ <=> 3-(4-Hydroxyphenyl)pyruvate + CO2 + NADH + H+ (R01728, EC 1.3.1.12). Catalysed by prephenate dehydrogenase: tyrA2 (DENG_01732).
L-Arogenate => L-Phenylalanine. L-Arogenate <=> L-Phenylalanine + H2O + CO2 (R00691, EC 4.2.1.51). Catalysed by prephenate dehydratase: pheA2.
